SRR9205896.asm1 (Gibbons-Lab/2021_microbiome_course_data): Purine metabolism
Organism: an organism or community that the file does not name
10 reactions and 7 genes.
The model file names no subsystems; reactions are grouped by the subsystem or pathway that their identifiers have in BiGG, VMH, KEGG or MetaCyc, so a group may be only a fragment of its pathway.

- DGDP + H+ + Phosphoenolpyruvate => DGTP + Pyruvate in the cytosol. DGTP:pyruvate 2-O-phosphotransferase, cytosol (EC 2.7.1.40), encoded by k141_131_83. Rhea 30791, 30792; KEGG R01858; MetaNetX MNXR95613.
- ATP + Reduced FMN => DATP + FMN C17H19N4O9P + H2O in the cytosol. ANTDR, encoded by k141_144_39.
- ADP + ATP + 4 H+ => P1,P3-Bis(5-adenosyl) triphosphate + Diphosphate in the cytosol. AP3S, encoded by k141_144_286.
- H2O + P1,P3-Bis(5-adenosyl) triphosphate => ADP + AMP + 5 H+ in the cytosol. TPHAP, no gene assigned.
- ATP + Deoxyguanosine => ADP + DGMP + H+ in the cytosol. Deoxyguanosine kinase (EC 2.7.1.113, 2.7.1.145, 2.7.1.74), encoded by k141_144_125. Rhea 19201, 19202; KEGG R01967; MetaNetX MNXR97323.
- ATP + GTP + 6 H+ => AMP + PppGpp in the cytosol. GDPDPKE, encoded by k141_115_68.
- H2O + PppGpp => GTP + 7 H+ + Diphosphate in the cytosol. PPGPPDPE, encoded by k141_115_68.
- ATP + IDP <=> ADP + ITP in the cytosol. Nucleoside diphosphate kinase  ATPIDP (EC 2.7.4.6), encoded by k141_129_74 or k141_69_31. Rhea 30347, 30348; KEGG R00722; MetaNetX MNXR101941.
- Reduced FMN + GTP => DGTP + FMN C17H19N4O9P + H2O in the cytosol. RNTR2_2, encoded by k141_144_39.
- DADP + H+ + Phosphoenolpyruvate => DATP + Pyruvate in the cytosol. DATP:pyruvate O2-phosphotransferase Purine metabolism EC:2.7.1.40, encoded by k141_131_83. Rhea 30727, 30728; KEGG R01138; MetaNetX MNXR97145.